Fatty acid metabolism - Microvirga thermotolerans
KEGG pathway mico01212
Organism: Microvirga thermotolerans (Prokaryotes > Bacteria > Alphaproteobacteria > Microvirga)
Projected from a reference pathway through KEGG orthologs, so not all of it need apply to this organism.
Class: Pathway map

## Fatty acid biosynthesis, elongation (module M00083, complete in this genome)
Step 1: Acetyl-[acyl-carrier protein] + Malonyl-[acyl-carrier protein] => Acetoacetyl-[acp]. Acetyl-[acyl-carrier protein] + Malonyl-[acyl-carrier protein] <=> Acetoacetyl-[acp] + CO2 + Acyl-carrier protein (R04355, EC 2.3.1.179, 2.3.1.41). Catalysed by 3-oxoacyl-[acyl-carrier-protein] synthase I: fabB (GDR74_01060); 3-oxoacyl-[acyl-carrier-protein] synthase II: GDR74_01895, GDR74_01900, fabF (GDR74_08155).
Step 2: Acetoacetyl-[acp] => (3R)-3-Hydroxybutanoyl-[acyl-carrier protein]. (3R)-3-Hydroxybutanoyl-[acyl-carrier protein] + NADP+ <=> Acetoacetyl-[acp] + NADPH + H+ (R04533, EC 1.1.1.100). Catalysed by 3-oxoacyl-[acyl-carrier protein] reductase: GDR74_01905, GDR74_02280, GDR74_08005, fabG (GDR74_08145), GDR74_16600.
Step 3: (3R)-3-Hydroxybutanoyl-[acyl-carrier protein] => But-2-enoyl-[acyl-carrier protein]. (3R)-3-Hydroxybutanoyl-[acyl-carrier protein] <=> But-2-enoyl-[acyl-carrier protein] + H2O (R04428, EC 4.2.1.59). Catalysed by 3-hydroxyacyl-[acyl-carrier protein] dehydratase / trans-2-decenoyl-[acyl-carrier protein] isomerase: fabA (GDR74_01055); 3-hydroxyacyl-[acyl-carrier-protein] dehydratase: GDR74_01890, fabZ (GDR74_09355).
Step 4: But-2-enoyl-[acyl-carrier protein] => Butyryl-[acp]. Butyryl-[acp] + NAD+ <=> But-2-enoyl-[acyl-carrier protein] + NADH + H+ (R04429, EC 1.3.1.9). Catalysed by enoyl-[acyl-carrier protein] reductase I: fabI (GDR74_00375), fabI (GDR74_01065), fabI (GDR74_06425). Alternatively: Butyryl-[acp] + NADP+ <=> But-2-enoyl-[acyl-carrier protein] + NADPH + H+ (R04430, EC 1.3.1.10). Catalysed by enoyl-[acyl-carrier protein] reductase I: fabI.
Step 5: Butyryl-[acp] + Malonyl-[acyl-carrier protein] => 3-Oxohexanoyl-[acp]. Butyryl-[acp] + Malonyl-[acyl-carrier protein] <=> 3-Oxohexanoyl-[acp] + CO2 + Acyl-carrier protein (R04952, EC 2.3.1.179, 2.3.1.41). Catalysed by 3-oxoacyl-[acyl-carrier-protein] synthase I: fabB; 3-oxoacyl-[acyl-carrier-protein] synthase II: GDR74_01895, GDR74_01900, fabF.
Step 6: 3-Oxohexanoyl-[acp] => (3R)-3-Hydroxyhexanoyl-[acyl-carrier protein]. (3R)-3-Hydroxyhexanoyl-[acyl-carrier protein] + NADP+ <=> 3-Oxohexanoyl-[acp] + NADPH + H+ (R04953, EC 1.1.1.100). Catalysed by 3-oxoacyl-[acyl-carrier protein] reductase: GDR74_01905, GDR74_02280, GDR74_08005, fabG, GDR74_16600.
Step 7: (3R)-3-Hydroxyhexanoyl-[acyl-carrier protein] => trans-Hex-2-enoyl-[acp]. (3R)-3-Hydroxyhexanoyl-[acyl-carrier protein] <=> trans-Hex-2-enoyl-[acp] + H2O (R04954, EC 4.2.1.59). Catalysed by 3-hydroxyacyl-[acyl-carrier protein] dehydratase / trans-2-decenoyl-[acyl-carrier protein] isomerase: fabA; 3-hydroxyacyl-[acyl-carrier-protein] dehydratase: GDR74_01890, fabZ.
Step 8: trans-Hex-2-enoyl-[acp] => Hexanoyl-[acp]. Hexanoyl-[acp] + NAD+ <=> trans-Hex-2-enoyl-[acp] + NADH + H+ (R04955, EC 1.3.1.9). Catalysed by enoyl-[acyl-carrier protein] reductase I: fabI. Alternatively: Hexanoyl-[acp] + NADP+ <=> trans-Hex-2-enoyl-[acp] + NADPH + H+ (R04956, EC 1.3.1.10). Catalysed by enoyl-[acyl-carrier protein] reductase I: fabI.
Step 9: Hexanoyl-[acp] + Malonyl-[acyl-carrier protein] => 3-Oxooctanoyl-[acp]. Hexanoyl-[acp] + Malonyl-[acyl-carrier protein] <=> 3-Oxooctanoyl-[acp] + CO2 + Acyl-carrier protein (R04957, EC 2.3.1.179, 2.3.1.41). Catalysed by 3-oxoacyl-[acyl-carrier-protein] synthase I: fabB; 3-oxoacyl-[acyl-carrier-protein] synthase II: GDR74_01895, GDR74_01900, fabF.
Step 10: 3-Oxooctanoyl-[acp] => (3R)-3-Hydroxyoctanoyl-[acyl-carrier protein]. (3R)-3-Hydroxyoctanoyl-[acyl-carrier protein] + NADP+ <=> 3-Oxooctanoyl-[acp] + NADPH + H+ (R04536, EC 1.1.1.100). Catalysed by 3-oxoacyl-[acyl-carrier protein] reductase: GDR74_01905, GDR74_02280, GDR74_08005, fabG, GDR74_16600.
Step 11: (3R)-3-Hydroxyoctanoyl-[acyl-carrier protein] => trans-Oct-2-enoyl-[acp]. (3R)-3-Hydroxyoctanoyl-[acyl-carrier protein] <=> trans-Oct-2-enoyl-[acp] + H2O (R04537, EC 4.2.1.59). Catalysed by 3-hydroxyacyl-[acyl-carrier protein] dehydratase / trans-2-decenoyl-[acyl-carrier protein] isomerase: fabA; 3-hydroxyacyl-[acyl-carrier-protein] dehydratase: GDR74_01890, fabZ.
Step 12: trans-Oct-2-enoyl-[acp] => Octanoyl-[acp]. Octanoyl-[acp] + NAD+ <=> trans-Oct-2-enoyl-[acp] + NADH + H+ (R04958, EC 1.3.1.9). Catalysed by enoyl-[acyl-carrier protein] reductase I: fabI. Alternatively: Octanoyl-[acp] + NADP+ <=> trans-Oct-2-enoyl-[acp] + NADPH + H+ (R04959, EC 1.3.1.10). Catalysed by enoyl-[acyl-carrier protein] reductase I: fabI.
Step 13: Octanoyl-[acp] + Malonyl-[acyl-carrier protein] => 3-Oxodecanoyl-[acp]. Octanoyl-[acp] + Malonyl-[acyl-carrier protein] <=> 3-Oxodecanoyl-[acp] + CO2 + Acyl-carrier protein (R04960, EC 2.3.1.179, 2.3.1.41). Catalysed by 3-oxoacyl-[acyl-carrier-protein] synthase I: fabB; 3-oxoacyl-[acyl-carrier-protein] synthase II: GDR74_01895, GDR74_01900, fabF.
Step 14: 3-Oxodecanoyl-[acp] => (3R)-3-Hydroxydecanoyl-[acyl-carrier protein]. (3R)-3-Hydroxydecanoyl-[acyl-carrier protein] + NADP+ <=> 3-Oxodecanoyl-[acp] + NADPH (R04534, EC 1.1.1.100). Catalysed by 3-oxoacyl-[acyl-carrier protein] reductase: GDR74_01905, GDR74_02280, GDR74_08005, fabG, GDR74_16600.
Step 15: (3R)-3-Hydroxydecanoyl-[acyl-carrier protein] => trans-Dec-2-enoyl-[acp]. (3R)-3-Hydroxydecanoyl-[acyl-carrier protein] <=> trans-Dec-2-enoyl-[acp] + H2O (R04535, EC 4.2.1.59). Catalysed by 3-hydroxyacyl-[acyl-carrier protein] dehydratase / trans-2-decenoyl-[acyl-carrier protein] isomerase: fabA; 3-hydroxyacyl-[acyl-carrier-protein] dehydratase: GDR74_01890, fabZ.
Step 16: trans-Dec-2-enoyl-[acp] => Decanoyl-[acp]. Decanoyl-[acp] + NAD+ <=> trans-Dec-2-enoyl-[acp] + NADH + H+ (R04961, EC 1.3.1.9). Catalysed by enoyl-[acyl-carrier protein] reductase I: fabI. Alternatively: Decanoyl-[acp] + NADP+ <=> trans-Dec-2-enoyl-[acp] + NADPH + H+ (R04962, EC 1.3.1.10). Catalysed by enoyl-[acyl-carrier protein] reductase I: fabI.
Step 17: Decanoyl-[acp] + Malonyl-[acyl-carrier protein] => 3-Oxododecanoyl-[acp]. Decanoyl-[acp] + Malonyl-[acyl-carrier protein] <=> 3-Oxododecanoyl-[acp] + CO2 + Acyl-carrier protein (R04963, EC 2.3.1.179, 2.3.1.41). Catalysed by 3-oxoacyl-[acyl-carrier-protein] synthase I: fabB; 3-oxoacyl-[acyl-carrier-protein] synthase II: GDR74_01895, GDR74_01900, fabF.
Step 18: 3-Oxododecanoyl-[acp] => (3R)-3-Hydroxydodecanoyl-[acyl-carrier protein]. (3R)-3-Hydroxydodecanoyl-[acyl-carrier protein] + NADP+ <=> 3-Oxododecanoyl-[acp] + NADPH + H+ (R04964, EC 1.1.1.100). Catalysed by 3-oxoacyl-[acyl-carrier protein] reductase: GDR74_01905, GDR74_02280, GDR74_08005, fabG, GDR74_16600.
Step 19: (3R)-3-Hydroxydodecanoyl-[acyl-carrier protein] => trans-Dodec-2-enoyl-[acp]. (3R)-3-Hydroxydodecanoyl-[acyl-carrier protein] <=> trans-Dodec-2-enoyl-[acp] + H2O (R04965, EC 4.2.1.59). Catalysed by 3-hydroxyacyl-[acyl-carrier protein] dehydratase / trans-2-decenoyl-[acyl-carrier protein] isomerase: fabA; 3-hydroxyacyl-[acyl-carrier-protein] dehydratase: GDR74_01890, fabZ.
Step 20: trans-Dodec-2-enoyl-[acp] => Dodecanoyl-[acyl-carrier protein]. Dodecanoyl-[acyl-carrier protein] + NAD+ <=> trans-Dodec-2-enoyl-[acp] + NADH + H+ (R04724, EC 1.3.1.9). Catalysed by enoyl-[acyl-carrier protein] reductase I: fabI. Alternatively: Dodecanoyl-[acyl-carrier protein] + NADP+ <=> trans-Dodec-2-enoyl-[acp] + NADPH + H+ (R04725, EC 1.3.1.10). Catalysed by enoyl-[acyl-carrier protein] reductase I: fabI.
Step 21: Dodecanoyl-[acyl-carrier protein] + Malonyl-[acyl-carrier protein] => 3-Oxotetradecanoyl-[acp]. Dodecanoyl-[acyl-carrier protein] + Malonyl-[acyl-carrier protein] <=> 3-Oxotetradecanoyl-[acp] + CO2 + Acyl-carrier protein (R04726, EC 2.3.1.179, 2.3.1.41). Catalysed by 3-oxoacyl-[acyl-carrier-protein] synthase I: fabB; 3-oxoacyl-[acyl-carrier-protein] synthase II: GDR74_01895, GDR74_01900, fabF.
Step 22: 3-Oxotetradecanoyl-[acp] => (3R)-3-Hydroxytetradecanoyl-[acyl-carrier protein]. (3R)-3-Hydroxytetradecanoyl-[acyl-carrier protein] + NADP+ <=> 3-Oxotetradecanoyl-[acp] + NADPH + H+ (R04566, EC 1.1.1.100). Catalysed by 3-oxoacyl-[acyl-carrier protein] reductase: GDR74_01905, GDR74_02280, GDR74_08005, fabG, GDR74_16600.
Step 23: (3R)-3-Hydroxytetradecanoyl-[acyl-carrier protein] => trans-Tetradec-2-enoyl-[acp]. (3R)-3-Hydroxytetradecanoyl-[acyl-carrier protein] <=> trans-Tetradec-2-enoyl-[acp] + H2O (R04568, EC 4.2.1.59). Catalysed by 3-hydroxyacyl-[acyl-carrier protein] dehydratase / trans-2-decenoyl-[acyl-carrier protein] isomerase: fabA; 3-hydroxyacyl-[acyl-carrier-protein] dehydratase: GDR74_01890, fabZ.
Step 24: trans-Tetradec-2-enoyl-[acp] => Tetradecanoyl-[acp]. Tetradecanoyl-[acp] + NAD+ <=> trans-Tetradec-2-enoyl-[acp] + NADH + H+ (R04966, EC 1.3.1.9). Catalysed by enoyl-[acyl-carrier protein] reductase I: fabI. Alternatively: Tetradecanoyl-[acp] + NADP+ <=> trans-Tetradec-2-enoyl-[acp] + NADPH + H+ (R04967, EC 1.3.1.10). Catalysed by enoyl-[acyl-carrier protein] reductase I: fabI.
Step 25: Tetradecanoyl-[acp] + Malonyl-[acyl-carrier protein] => 3-Oxohexadecanoyl-[acp]. Tetradecanoyl-[acp] + Malonyl-[acyl-carrier protein] <=> 3-Oxohexadecanoyl-[acp] + CO2 + Acyl-carrier protein (R04968, EC 2.3.1.179, 2.3.1.41). Catalysed by 3-oxoacyl-[acyl-carrier-protein] synthase I: fabB; 3-oxoacyl-[acyl-carrier-protein] synthase II: GDR74_01895, GDR74_01900, fabF.
Step 26: 3-Oxohexadecanoyl-[acp] => (3R)-3-Hydroxypalmitoyl-[acyl-carrier protein]. (3R)-3-Hydroxypalmitoyl-[acyl-carrier protein] + NADP+ <=> 3-Oxohexadecanoyl-[acp] + NADPH + H+ (R04543, EC 1.1.1.100). Catalysed by 3-oxoacyl-[acyl-carrier protein] reductase: GDR74_01905, GDR74_02280, GDR74_08005, fabG, GDR74_16600.
Step 27: (3R)-3-Hydroxypalmitoyl-[acyl-carrier protein] => trans-Hexadec-2-enoyl-[acp]. (3R)-3-Hydroxypalmitoyl-[acyl-carrier protein] <=> trans-Hexadec-2-enoyl-[acp] + H2O (R04544, EC 4.2.1.59). Catalysed by 3-hydroxyacyl-[acyl-carrier protein] dehydratase / trans-2-decenoyl-[acyl-carrier protein] isomerase: fabA; 3-hydroxyacyl-[acyl-carrier-protein] dehydratase: GDR74_01890, fabZ.
Step 28: trans-Hexadec-2-enoyl-[acp] => Hexadecanoyl-[acp]. Hexadecanoyl-[acp] + NAD+ <=> trans-Hexadec-2-enoyl-[acp] + NADH + H+ (R04969, EC 1.3.1.9). Catalysed by enoyl-[acyl-carrier protein] reductase I: fabI. Alternatively: Hexadecanoyl-[acp] + NADP+ <=> trans-Hexadec-2-enoyl-[acp] + NADPH + H+ (R04970, EC 1.3.1.10). Catalysed by enoyl-[acyl-carrier protein] reductase I: fabI.

## Fatty acid biosynthesis, initiation (module M00082, complete in this genome)
Step 1: Acetyl-CoA => Malonyl-CoA. ATP + Acetyl-CoA + HCO3- <=> ADP + Orthophosphate + Malonyl-CoA (R00742, EC 6.4.1.2). Catalysed by acetyl-CoA carboxylase, biotin carboxylase subunit: accC (GDR74_08985); acetyl-CoA carboxylase carboxyl transferase subunit alpha: GDR74_17065; acetyl-CoA carboxylase carboxyl transferase subunit beta: GDR74_17905; acetyl-CoA carboxylase biotin carboxyl carrier protein: accB (GDR74_08990).
Step 2: Malonyl-CoA => Malonyl-[acyl-carrier protein]. Malonyl-CoA + Acyl-carrier protein <=> CoA + Malonyl-[acyl-carrier protein] (R01626, EC 2.3.1.39). Catalysed by [acyl-carrier-protein] S-malonyltransferase: fabD (GDR74_08140).
Step 3: From the substrate of step 1: Acetyl-CoA => Acetyl-[acyl-carrier protein]. Reaction R01624. No gene is listed for this step.
Step 4: Acetyl-[acyl-carrier protein] + Malonyl-[acyl-carrier protein] => Acetoacetyl-[acp]. Reaction R04355 (fabB, GDR74_01895, GDR74_01900, fabF), as in step 1 of module M00083.
  Alternative to steps 3-4: Acetyl-CoA + Malonyl-[acyl-carrier protein] => Acetoacetyl-[acp]. Acetyl-CoA + Malonyl-[acyl-carrier protein] <=> Acetoacetyl-[acp] + CoA + CO2 (R10707, EC 2.3.1.180). Catalysed by 3-oxoacyl-[acyl-carrier-protein] synthase III: fabH (GDR74_10290).

## beta-Oxidation (module M00087, partly present)
Step 1: Palmitoyl-CoA => trans-Hexadec-2-enoyl-CoA. Palmitoyl-CoA + FAD <=> trans-Hexadec-2-enoyl-CoA + FADH2 (R01279, EC 1.3.8.7, 1.3.99.-). Catalysed by acyl-CoA dehydrogenase: GDR74_09790; acyl-CoA dehydrogenase: GDR74_04480.
Step 2: trans-Hexadec-2-enoyl-CoA <=> (S)-3-Hydroxyhexadecanoyl-CoA. (S)-3-Hydroxyhexadecanoyl-CoA <=> trans-Hexadec-2-enoyl-CoA + H2O (R04738, EC 4.2.1.17). Catalysed by enoyl-CoA hydratase: GDR74_18045; 3-hydroxyacyl-CoA dehydrogenase / enoyl-CoA hydratase / 3-hydroxybutyryl-CoA epimerase: GDR74_04650.
Step 3: (S)-3-Hydroxyhexadecanoyl-CoA <=> 3-Oxopalmitoyl-CoA. (S)-3-Hydroxyhexadecanoyl-CoA + NAD+ <=> 3-Oxopalmitoyl-CoA + NADH + H+ (R04737, EC 1.1.1.35). Catalysed by 3-hydroxyacyl-CoA dehydrogenase / enoyl-CoA hydratase / 3-hydroxybutyryl-CoA epimerase: GDR74_04650; 3-hydroxyacyl-CoA dehydrogenase: GDR74_04940.
Step 4: 3-Oxopalmitoyl-CoA <=> Tetradecanoyl-CoA + Acetyl-CoA. Reaction R03991. No gene is listed for this step.
Step 5: Tetradecanoyl-CoA => trans-Tetradec-2-enoyl-CoA. Tetradecanoyl-CoA + FAD <=> trans-Tetradec-2-enoyl-CoA + FADH2 (R03990, EC 1.3.8.7, 1.3.99.-). Catalysed by acyl-CoA dehydrogenase: GDR74_09790; acyl-CoA dehydrogenase: GDR74_04480.
Step 6: trans-Tetradec-2-enoyl-CoA <=> (S)-3-Hydroxytetradecanoyl-CoA. (S)-3-Hydroxytetradecanoyl-CoA <=> trans-Tetradec-2-enoyl-CoA + H2O (R04740, EC 4.2.1.17). Catalysed by enoyl-CoA hydratase: GDR74_18045; 3-hydroxyacyl-CoA dehydrogenase / enoyl-CoA hydratase / 3-hydroxybutyryl-CoA epimerase: GDR74_04650.
Step 7: (S)-3-Hydroxytetradecanoyl-CoA <=> 3-Oxotetradecanoyl-CoA. (S)-3-Hydroxytetradecanoyl-CoA + NAD+ <=> 3-Oxotetradecanoyl-CoA + NADH (R04739, EC 1.1.1.35). Catalysed by 3-hydroxyacyl-CoA dehydrogenase / enoyl-CoA hydratase / 3-hydroxybutyryl-CoA epimerase: GDR74_04650; 3-hydroxyacyl-CoA dehydrogenase: GDR74_04940.
Step 8: 3-Oxotetradecanoyl-CoA <=> Lauroyl-CoA + Acetyl-CoA. Reaction R03858. No gene is listed for this step.
Step 9: Lauroyl-CoA => 2-trans-Dodecenoyl-CoA. Lauroyl-CoA + FAD <=> 2-trans-Dodecenoyl-CoA + FADH2 (R03857, EC 1.3.8.7, 1.3.99.-). Catalysed by acyl-CoA dehydrogenase: GDR74_09790; acyl-CoA dehydrogenase: GDR74_04480.
Step 10: 2-trans-Dodecenoyl-CoA <=> (S)-3-Hydroxydodecanoyl-CoA. (S)-3-Hydroxydodecanoyl-CoA <=> 2-trans-Dodecenoyl-CoA + H2O (R04170, EC 4.2.1.17). Catalysed by enoyl-CoA hydratase: GDR74_18045; 3-hydroxyacyl-CoA dehydrogenase / enoyl-CoA hydratase / 3-hydroxybutyryl-CoA epimerase: GDR74_04650.
Step 11: (S)-3-Hydroxydodecanoyl-CoA <=> 3-Oxododecanoyl-CoA. (S)-3-Hydroxydodecanoyl-CoA + NAD+ <=> 3-Oxododecanoyl-CoA + NADH + H+ (R04741, EC 1.1.1.35). Catalysed by 3-hydroxyacyl-CoA dehydrogenase / enoyl-CoA hydratase / 3-hydroxybutyryl-CoA epimerase: GDR74_04650; 3-hydroxyacyl-CoA dehydrogenase: GDR74_04940.
Step 12: 3-Oxododecanoyl-CoA <=> Decanoyl-CoA + Acetyl-CoA. Reaction R04742. No gene is listed for this step.
Step 13: Decanoyl-CoA => trans-Dec-2-enoyl-CoA. Decanoyl-CoA + FAD <=> trans-Dec-2-enoyl-CoA + FADH2 (R04754, EC 1.3.8.7, 1.3.99.-). Catalysed by acyl-CoA dehydrogenase: GDR74_09790; acyl-CoA dehydrogenase: GDR74_04480.
Step 14: trans-Dec-2-enoyl-CoA <=> (S)-Hydroxydecanoyl-CoA. (S)-Hydroxydecanoyl-CoA <=> trans-Dec-2-enoyl-CoA + H2O (R04744, EC 4.2.1.17). Catalysed by enoyl-CoA hydratase: GDR74_18045; 3-hydroxyacyl-CoA dehydrogenase / enoyl-CoA hydratase / 3-hydroxybutyryl-CoA epimerase: GDR74_04650.
Step 15: (S)-Hydroxydecanoyl-CoA <=> 3-Oxodecanoyl-CoA. (S)-Hydroxydecanoyl-CoA + NAD+ <=> 3-Oxodecanoyl-CoA + NADH + H+ (R04743, EC 1.1.1.35). Catalysed by 3-hydroxyacyl-CoA dehydrogenase: GDR74_04940.
Step 16: 3-Oxodecanoyl-CoA <=> Octanoyl-CoA + Acetyl-CoA. Reaction R03778. No gene is listed for this step.
Step 17: Octanoyl-CoA => trans-Oct-2-enoyl-CoA. Octanoyl-CoA + FAD <=> trans-Oct-2-enoyl-CoA + FADH2 (R03777, EC 1.3.8.7, 1.3.99.-). Catalysed by acyl-CoA dehydrogenase: GDR74_09790; acyl-CoA dehydrogenase: GDR74_04480.
Step 18: trans-Oct-2-enoyl-CoA <=> (S)-3-Hydroxyoctanoyl-CoA. (S)-3-Hydroxyoctanoyl-CoA <=> trans-Oct-2-enoyl-CoA + H2O (R04746, EC 4.2.1.17). Catalysed by enoyl-CoA hydratase: GDR74_18045; 3-hydroxyacyl-CoA dehydrogenase / enoyl-CoA hydratase / 3-hydroxybutyryl-CoA epimerase: GDR74_04650.
Step 19: (S)-3-Hydroxyoctanoyl-CoA <=> 3-Oxooctanoyl-CoA. (S)-3-Hydroxyoctanoyl-CoA + NAD+ <=> 3-Oxooctanoyl-CoA + NADH + H+ (R04745, EC 1.1.1.35). Catalysed by 3-hydroxyacyl-CoA dehydrogenase / enoyl-CoA hydratase / 3-hydroxybutyryl-CoA epimerase: GDR74_04650; 3-hydroxyacyl-CoA dehydrogenase: GDR74_04940.
Step 20: 3-Oxooctanoyl-CoA <=> Hexanoyl-CoA + Acetyl-CoA. Reaction R04747. No gene is listed for this step.
Step 21: Hexanoyl-CoA => trans-Hex-2-enoyl-CoA. Hexanoyl-CoA + FAD <=> trans-Hex-2-enoyl-CoA + FADH2 (R04751, EC 1.3.8.1, 1.3.8.7, 1.3.99.-). Catalysed by butyryl-CoA dehydrogenase: GDR74_07540; acyl-CoA dehydrogenase: GDR74_09790; acyl-CoA dehydrogenase: GDR74_04480.
Step 22: trans-Hex-2-enoyl-CoA <=> (S)-Hydroxyhexanoyl-CoA. (S)-Hydroxyhexanoyl-CoA <=> trans-Hex-2-enoyl-CoA + H2O (R04749, EC 4.2.1.17). Catalysed by enoyl-CoA hydratase: GDR74_18045; 3-hydroxyacyl-CoA dehydrogenase / enoyl-CoA hydratase / 3-hydroxybutyryl-CoA epimerase: GDR74_04650.
Step 23: (S)-Hydroxyhexanoyl-CoA <=> 3-Oxohexanoyl-CoA. (S)-Hydroxyhexanoyl-CoA + NAD+ <=> 3-Oxohexanoyl-CoA + NADH + H+ (R04748, EC 1.1.1.35). Catalysed by 3-hydroxyacyl-CoA dehydrogenase / enoyl-CoA hydratase / 3-hydroxybutyryl-CoA epimerase: GDR74_04650; 3-hydroxyacyl-CoA dehydrogenase: GDR74_04940.
Step 24: 3-Oxohexanoyl-CoA <=> Butanoyl-CoA + Acetyl-CoA. Acetyl-CoA + Butanoyl-CoA <=> CoA + 3-Oxohexanoyl-CoA (R01177, EC 2.3.1.9). Catalysed by acetyl-CoA C-acetyltransferase: GDR74_02645, GDR74_04645, GDR74_17030.
Step 25: Butanoyl-CoA <=> Crotonoyl-CoA. Butanoyl-CoA + FAD <=> FADH2 + Crotonoyl-CoA (R01175, EC 1.3.8.1, 1.3.8.7, 1.3.99.-). Catalysed by butyryl-CoA dehydrogenase: GDR74_07540; acyl-CoA dehydrogenase: GDR74_09790; acyl-CoA dehydrogenase: GDR74_04480.
Step 26: Crotonoyl-CoA <=> (S)-3-Hydroxybutanoyl-CoA. (S)-3-Hydroxybutanoyl-CoA <=> Crotonoyl-CoA + H2O (R03026, EC 4.2.1.17). Catalysed by enoyl-CoA hydratase: GDR74_18045; 3-hydroxyacyl-CoA dehydrogenase / enoyl-CoA hydratase / 3-hydroxybutyryl-CoA epimerase: GDR74_04650.
Step 27: (S)-3-Hydroxybutanoyl-CoA <=> Acetoacetyl-CoA. (S)-3-Hydroxybutanoyl-CoA + NAD+ <=> Acetoacetyl-CoA + NADH + H+ (R01975, EC 1.1.1.35). Catalysed by 3-hydroxyacyl-CoA dehydrogenase / enoyl-CoA hydratase / 3-hydroxybutyryl-CoA epimerase: GDR74_04650; 3-hydroxyacyl-CoA dehydrogenase: GDR74_04940.
Step 28: Acetoacetyl-CoA <=> Acetyl-CoA. 2 Acetyl-CoA <=> CoA + Acetoacetyl-CoA (R00238, EC 2.3.1.9). Catalysed by acetyl-CoA C-acetyltransferase: GDR74_02645, GDR74_04645, GDR74_17030.

## Further reactions
  Hexadecanoic acid => Palmitoyl-CoA. ATP + Hexadecanoic acid + CoA <=> AMP + Palmitoyl-CoA + Diphosphate (R01280, EC 6.2.1.3). Catalysed by long-chain-fatty-acid---CoA ligase: GDR74_13935, GDR74_14660.
  Hexadecanoyl-[acp] => 3-Oxostearoyl-[acp]. Hexadecanoyl-[acp] + Malonyl-[acyl-carrier protein] <=> 3-Oxostearoyl-[acp] + Acyl-carrier protein + CO2 (R07762, EC 2.3.1.179, 2.3.1.41). Catalysed by 3-oxoacyl-[acyl-carrier-protein] synthase I: fabB; 3-oxoacyl-[acyl-carrier-protein] synthase II: GDR74_01895, GDR74_01900, fabF.
  3-Oxostearoyl-[acp] => (3R)-3-Hydroxyoctadecanoyl-[acyl-carrier protein]. 3-Oxostearoyl-[acp] + NADPH + H+ <=> (3R)-3-Hydroxyoctadecanoyl-[acyl-carrier protein] + NADP+ (R07763, EC 1.1.1.100). Catalysed by 3-oxoacyl-[acyl-carrier protein] reductase: GDR74_01905, GDR74_02280, GDR74_08005, fabG, GDR74_16600.
  (3R)-3-Hydroxyoctadecanoyl-[acyl-carrier protein] => (2E)-Octadecenoyl-[acp]. (3R)-3-Hydroxyoctadecanoyl-[acyl-carrier protein] <=> (2E)-Octadecenoyl-[acp] + H2O (R07764, EC 2.3.1.-, 4.2.1.-). Catalysed by 3-hydroxyacyl-[acyl-carrier-protein] dehydratase: GDR74_01890, fabZ.
  (2E)-Octadecenoyl-[acp] => Octadecanoyl-[acyl-carrier protein]. (2E)-Octadecenoyl-[acp] + NADH + H+ <=> Octadecanoyl-[acyl-carrier protein] + NAD+ (R07765, EC 1.3.1.9). Catalysed by enoyl-[acyl-carrier protein] reductase I: fabI.

## Modules complete in this genome
  beta-Oxidation, acyl-CoA synthesis (M00086)
  Fatty acid biosynthesis, initiation (M00082)
  Fatty acid biosynthesis, elongation (M00083)

## Related pathways
  Citrate cycle (TCA cycle)
